TCAcyclevariationIII(eukaryotic) in an organism or community that the file does not name
Subsystem of PlantCoreMetabolism v2.0.0 (sshameer/DielLeafModeling), a genome-scale metabolic model of an organism or community that the file does not name. It holds 17 reactions.

1. FUMHYDR-RXN:Fumarate hydratase, EC 4.2.1.2
   H2O + Fumarate ⇌ L-Malate  (cytoplasm)

2. MALATE-DEH-RXN:Malate dehydrogenase, EC 1.1.1.37
   L-Malate + NAD ⇌ OXALACETIC_ACID + H+ + NADH  (cytoplasm)

3. ACONITATEDEHYDR-RXN:Aconitate hydratase, EC 4.2.1.3
   Citrate ⇌ CIS-ACONITATE + H2O  (cytoplasm)

4. ACONITATEHYDR-RXN:NIL, EC 4.2.1.3
   CIS-ACONITATE + H2O ⇌ THREO-DS-ISO-CITRATE  (cytoplasm)

5. MALATE-DEH-RXN:Malate dehydrogenase, EC 1.1.1.37
   NAD + L-Malate ⇌ NADH + H+ + OXALACETIC_ACID  (plastid)

6. MALATE-DEH-RXN:Malate dehydrogenase, EC 1.1.1.37
   L-Malate + NAD ⇌ OXALACETIC_ACID + NADH + H+  (peroxisome)

7. CITSYN-RXN:Citrate (si)-synthase, EC 2.3.3.1
   H2O + OXALACETIC_ACID + ACETYL-COA → H+ + Citrate + CO-A  (peroxisome)

8. FUMHYDR-RXN:Fumarate hydratase, EC 4.2.1.2
   H2O + Fumarate ⇌ L-Malate  (mitochondrion)

9. MALATE-DEH-RXN:Malate dehydrogenase, EC 1.1.1.37
   L-Malate + NAD ⇌ H+ + NADH + OXALACETIC_ACID  (mitochondrion)

10. CITSYN-RXN:Citrate (si)-synthase, EC 2.3.3.1
   H2O + ACETYL-COA + OXALACETIC_ACID → CO-A + Citrate + H+  (mitochondrion)

11. ACONITATEDEHYDR-RXN:Aconitate hydratase, EC 4.2.1.3
   Citrate ⇌ CIS-ACONITATE + H2O  (mitochondrion)

12. ACONITATEHYDR-RXN:NIL, EC 4.2.1.3
   CIS-ACONITATE + H2O ⇌ THREO-DS-ISO-CITRATE  (mitochondrion)

13. ISOCITRATE-DEHYDROGENASE-NAD+-RXN:Isocitrate dehydrogenase (NAD+), EC 1.1.1.41
   THREO-DS-ISO-CITRATE + NAD → CARBON-DIOXIDE + 2-KETOGLUTARATE + NADH  (mitochondrion)

14. 2OXOGLUTARATEDEH-RXN:NIL
   CO-A + 2-KETOGLUTARATE + NAD → CARBON-DIOXIDE + NADH + SUC-COA  (mitochondrion)

15. SUCCCOASYN-RXN:Succinate--CoA ligase (ADP-forming), EC 6.2.1.5
   0.2 aADP + 0.8 ADP + Pi + SUC-COA → Succinate + CO-A + 0.1 aATP + 0.9 ATP + 0.1 H+  (mitochondrion)

16. SUCCINATE-DEHYDROGENASE-UBIQUINONE-RXN:Succinate dehydrogenase (ubiquinone), EC 1.3.5.1
   Succinate [mitochondrion] + UBIQUINONE [mitochondrion innermembrane interacting with cristal space] → UBIQUINOL [mitochondrion innermembrane interacting with cristal space] + Fumarate [mitochondrion]

17. SUCCINATE-DEHYDROGENASE-UBIQUINONE-RXN:Succinate dehydrogenase (ubiquinone), EC 1.3.5.1
   UBIQUINONE [mitochondrion innermembrane interacting with inter membrane space] + Succinate [mitochondrion] → Fumarate [mitochondrion] + UBIQUINOL [mitochondrion innermembrane interacting with inter membrane space]